Pentose phosphate pathway in Saccharomyces cerevisiae S288C
Subsystem of iFF708 (Sophlechim/Modelagem-in-silico-de-plataformas-microbianas-em-escala-gen-mica), a genome-scale metabolic model of Saccharomyces cerevisiae S288C. It holds 21 reactions and 16 genes.

1. Phosphoglucomutase-1, EC 5.4.2.2
   D-ribose 1-phosphate_C5H11O8P ⇌ D-ribose 5-phosphate_C5H11O8P  (cytosol)
   Genes: PGM1 [YKL127W]

2. Transketolase 1, EC 2.2.1.1
   D-xylulose 5-phosphate_C5H11O8P + D-ribose 5-phosphate_C5H11O8P ⇌ D-glyceraldehyde 3-phosphate_C3H7O6P + sedoheptulose 7-phosphate_C7H15O10P  (cytosol)
   Genes: TKL1 [YPR074C]

3. Transketolase 1, EC 2.2.1.1
   D-erythrose 4-phosphate_C4H9O7P + D-xylulose 5-phosphate_C5H11O8P ⇌ D-glyceraldehyde 3-phosphate_C3H7O6P + beta-D-fructofuranose 6-phosphate_C6H13O9P  (cytosol)
   Genes: TKL1 [YPR074C]

4. Transaldolase, EC 2.2.1.2
   D-glyceraldehyde 3-phosphate_C3H7O6P + sedoheptulose 7-phosphate_C7H15O10P ⇌ D-erythrose 4-phosphate_C4H9O7P + beta-D-fructofuranose 6-phosphate_C6H13O9P  (cytosol)
   Genes: TAL1 [YLR354C]

5. Putative transaldolase, EC 2.2.1.2
   D-glyceraldehyde 3-phosphate_C3H7O6P + sedoheptulose 7-phosphate_C7H15O10P ⇌ D-erythrose 4-phosphate_C4H9O7P + beta-D-fructofuranose 6-phosphate_C6H13O9P  (cytosol)
   Genes: NQM1 [YGR043C]

6. Transketolase 2, EC 2.2.1.1
   D-erythrose 4-phosphate_C4H9O7P + D-xylulose 5-phosphate_C5H11O8P ⇌ D-glyceraldehyde 3-phosphate_C3H7O6P + beta-D-fructofuranose 6-phosphate_C6H13O9P  (cytosol)
   Genes: TKL2 [YBR117C]

7. Transketolase 2, EC 2.2.1.1
   D-xylulose 5-phosphate_C5H11O8P + D-ribose 5-phosphate_C5H11O8P ⇌ D-glyceraldehyde 3-phosphate_C3H7O6P + sedoheptulose 7-phosphate_C7H15O10P  (cytosol)
   Genes: TKL2 [YBR117C]

8. Ribose-5-phosphate isomerase, EC 5.3.1.6
   D-ribulose 5-phosphate_C5H11O8P ⇌ D-ribose 5-phosphate_C5H11O8P  (cytosol)
   Genes: RKI1 [YOR095C]

9. Phosphoglucomutase-2, EC 5.4.2.2
   D-ribose 1-phosphate_C5H11O8P ⇌ D-ribose 5-phosphate_C5H11O8P  (cytosol)
   Genes: PGM2 [YMR105C]

10. Phosphoglucomutase-1, EC 5.4.2.2
   D-glucose 1-phosphate_C6H13O9P ⇌ alpha-D-glucose 6-phosphate_C6H13O9P  (cytosol)
   Genes: PGM1 [YKL127W]

11. Glucose-6-phosphate 1-dehydrogenase, EC 1.1.1.49
   NADP(+)_C21H28N7O17P3 + alpha-D-glucose 6-phosphate_C6H13O9P ⇌ NADPH_C21H30N7O17P3 + 6-O-phosphono-D-glucono-1,5-lactone_C6H11O9P  (cytosol)
   Genes: ZWF1 [YNL241C]

12. Probable 6-phosphogluconolactonase 2, EC 3.1.1.31
   6-O-phosphono-D-glucono-1,5-lactone_C6H11O9P → 6-phospho-D-gluconate_C6H13O10P  (cytosol)
   Genes: SOL2 [YCR073W-A]

13. 6-phosphogluconate dehydrogenase, decarboxylating 1, EC 1.1.1.44
   NADP(+)_C21H28N7O17P3 + 6-phospho-D-gluconate_C6H13O10P → NADPH_C21H30N7O17P3 + D-ribulose 5-phosphate_C5H11O8P + CO2_CO2  (cytosol)
   Genes: GND1 [YHR183W]

14. Ribulose-phosphate 3-epimerase, EC 5.1.3.1
   D-ribulose 5-phosphate_C5H11O8P ⇌ D-xylulose 5-phosphate_C5H11O8P  (cytosol)
   Genes: RPE1 [YJL121C]

15. 6-phosphogluconate dehydrogenase, decarboxylating 2, EC 1.1.1.44
   NADP(+)_C21H28N7O17P3 + 6-phospho-D-gluconate_C6H13O10P → NADPH_C21H30N7O17P3 + D-ribulose 5-phosphate_C5H11O8P + CO2_CO2  (cytosol)
   Genes: GND2 [YGR256W]

16. Probable 6-phosphogluconolactonase 1, EC 3.1.1.31
   6-O-phosphono-D-glucono-1,5-lactone_C6H11O9P → 6-phospho-D-gluconate_C6H13O10P  (cytosol)
   Genes: SOL1 [YNR034W]

17. Probable 6-phosphogluconolactonase 4, EC 3.1.1.31
   6-O-phosphono-D-glucono-1,5-lactone_C6H11O9P → 6-phospho-D-gluconate_C6H13O10P  (cytosol)
   Genes: SOL4 [YGR248W]

18. Probable 6-phosphogluconolactonase 3, EC 3.1.1.31
   6-O-phosphono-D-glucono-1,5-lactone_C6H11O9P → 6-phospho-D-gluconate_C6H13O10P  (cytosol)
   Genes: SOL3 [YHR163W]

19. Phosphoglucomutase-2, EC 5.4.2.2
   D-glucose 1-phosphate_C6H13O9P ⇌ alpha-D-glucose 6-phosphate_C6H13O9P  (cytosol)
   Genes: PGM2 [YMR105C]

20. Probable ribokinase, EC 2.7.1.15
   ATP_C10H16N5O13P3 + deoxyribose_C5H10O4 → 2-deoxy-D-ribose 5-phosphate_C5H11O7P + ADP_C10H15N5O10P2  (cytosol)
   Genes: RBK1 [YCR036W]

21. Probable ribokinase, EC 2.7.1.15
   ATP_C10H16N5O13P3 + D-ribose_C5H10O5 → D-ribose 5-phosphate_C5H11O8P + ADP_C10H15N5O10P2  (cytosol)
   Genes: RBK1 [YCR036W]